A KEGG organism pathway
Organism: Wolbachia endosymbiont of Diaphorina citri (Prokaryotes > Bacteria > Alphaproteobacteria > Wolbachia)
The steps and any description are KEGG's general ones. This genome's genes are matched to them by orthology.
Only part of this genome's gene assignments is listed here.

## Reaction sequence 1 (genes listed for only part of it)
1. D-Fructose 6-phosphate => D-Glucosamine 6-phosphate. L-Glutamine + D-Fructose 6-phosphate <=> L-Glutamate + D-Glucosamine 6-phosphate (R00768, EC 2.6.1.16). Catalysed by glutamine---fructose-6-phosphate transaminase (isomerizing): glmS (FK497_01275).
2. D-Glucosamine 6-phosphate => alpha-D-Glucosamine 1-phosphate. Reaction R02060.
3. alpha-D-Glucosamine 1-phosphate => N-Acetyl-alpha-D-glucosamine 1-phosphate. Acetyl-CoA + alpha-D-Glucosamine 1-phosphate <=> CoA + N-Acetyl-alpha-D-glucosamine 1-phosphate (R05332, EC 2.3.1.157). Catalysed by bifunctional UDP-N-acetylglucosamine pyrophosphorylase / glucosamine-1-phosphate N-acetyltransferase: FK497_01765.
4. N-Acetyl-alpha-D-glucosamine 1-phosphate => UDP-N-acetyl-alpha-D-glucosamine. UTP + N-Acetyl-alpha-D-glucosamine 1-phosphate <=> Diphosphate + UDP-N-acetyl-alpha-D-glucosamine (R00416, EC 2.7.7.23). Catalysed by bifunctional UDP-N-acetylglucosamine pyrophosphorylase / glucosamine-1-phosphate N-acetyltransferase: FK497_01765.
5. UDP-N-acetyl-alpha-D-glucosamine => UDP-N-acetyl-3-(1-carboxyvinyl)-D-glucosamine. Phosphoenolpyruvate + UDP-N-acetyl-alpha-D-glucosamine <=> UDP-N-acetyl-3-(1-carboxyvinyl)-D-glucosamine + Orthophosphate (R00660, EC 2.5.1.7). Catalysed by UDP-N-acetylglucosamine 1-carboxyvinyltransferase: murA (FK497_03760).
6. UDP-N-acetyl-3-(1-carboxyvinyl)-D-glucosamine => UDP-N-acetylmuramate. UDP-N-acetylmuramate + NAD+ <=> UDP-N-acetyl-3-(1-carboxyvinyl)-D-glucosamine + NADH + H+ (R03191, EC 1.3.1.98). Catalysed by UDP-N-acetylmuramate dehydrogenase: murB (FK497_03975). Alternatively: UDP-N-acetylmuramate + NADP+ <=> UDP-N-acetyl-3-(1-carboxyvinyl)-D-glucosamine + NADPH + H+ (R03192, EC 1.3.1.98). Catalysed by UDP-N-acetylmuramate dehydrogenase: murB.

This pathway is Biosynthesis of nucleotide sugars - Wolbachia endosymbiont of Diaphorina citri.
KEGG pathway wenc01250
Class: Pathway map
